Folate Metabolism in Bacillus subtilis subsp. subtilis str. 168
Subsystem of bh1_transposed_filled_constrained (YahyaFarooqi/AntiGEM), a genome-scale metabolic model of Bacillus subtilis subsp. subtilis str. 168. It holds 8 reactions and 10 genes.
The model file names no subsystems; reactions are grouped by the subsystem or pathway that their identifiers have in BiGG, VMH, KEGG or MetaCyc, so a group may be only a fragment of its pathway.

1. Alkaline phosphatase  Dihydroneopterin, EC 3.1.3.1
   2-Amino-4-hydroxy-6-(erythro-1,2,3-trihydroxypropyl)dihydropteridine triphosphate + 3 H2O -> Dihydroneopterin + 2 H+ + 3 Phosphate  (cytosol)
   Genes: phoA [BSU09410] or phoB [BSU05740]

2. Glycolaldehyde dehydrogenase, EC 1.2.1.21
   Glycolaldehyde + H2O + NAD+ -> Glycolate + 2 H+ + NADH  (cytosol)
   Genes: aldY [BSU38830] or aldX [BSU39860] or dhaS [BSU19310]

3. 2-amino-4-hydroxy-6-hydroxymethyldihydropteridine diphosphokinase
   2 Amino 4 hydroxy 6 hydroxymethyl 7 8 dihydropteridine + ATP -> 2 Amino 4 hydroxy 6 hydroxymethyl 7 8 dihydropteridine diphosphate + AMP + H+  (cytosol)
   Genes: folK [BSU00790]

4. Dihydropteroate synthase, EC 2.5.1.15
   2 Amino 4 hydroxy 6 hydroxymethyl 7 8 dihydropteridine diphosphate + 4-Aminobenzoate -> Dihydropteroate + Diphosphate  (cytosol)
   Genes: folP [BSU00770]

5. Methylenetetrahydrofolate dehydrogenase (NADP), EC 1.5.1.5
   5,10-Methylenetetrahydrofolate + NADP+ <-> 5,10-Methenyltetrahydrofolate + NADPH  (cytosol)
   Genes: folD [BSU24310]

6. Methenyltetrahydrofolate cyclohydrolase, EC 3.5.4.9, 1.5.1.15
   H2O + 5,10-Methenyltetrahydrofolate <-> 10-Formyltetrahydrofolate + H+  (cytosol)
   Genes: folD [BSU24310]

7. Formyltetrahydrofolate deformylase, EC 3.5.1.10
   10-Formyltetrahydrofolate + H2O -> Formate + H+ + 5,6,7,8-Tetrahydrofolate  (cytosol)
   Genes: purU [BSU13110]

8. 5 10 methylenetetrahydrofolatereductase  NADPH, EC 1.5.1.20
   2 H+ + 5,10-Methylenetetrahydrofolate + NADPH -> 5-Methyltetrahydrofolate + NADP+  (cytosol)
   Genes: samT [BSU11010]

Genes: folP, phoA, phoB, aldY, aldX, dhaS, purU, folK, folD, samT